A KEGG organism pathway
Organism: Rhizobium sp. C104 (Prokaryotes > Bacteria > Alphaproteobacteria > Rhizobium)
Derived from the reference map by orthology, which does not show that the pathway is active here.
Only part of this genome's gene assignments is listed here.

Reactions
- Maleic acid <=> Fumarate (R01087, EC 5.2.1.1). Catalysed by maleate isomerase: eutA (MF410_29700).
- Iminoaspartate => Quinolinate. Quinolinate + 2 H2O + Orthophosphate <=> Iminoaspartate + Glycerone phosphate (R04292, EC 2.5.1.72). Catalysed by quinolinate synthase: nadA (MF410_26460).
- Nicotinate D-ribonucleotide <=> Nicotinate. Nicotinate D-ribonucleotide + Diphosphate + ADP + Orthophosphate <=> Nicotinate + 5-Phospho-alpha-D-ribose 1-diphosphate + ATP + H2O + H+ (R01724, EC 6.3.4.21). Catalysed by nicotinate phosphoribosyltransferase: pncB (MF410_18310).
- Nicotinate D-ribonucleotide => Nicotinate D-ribonucleoside. Nicotinate D-ribonucleotide + H2O <=> Nicotinate D-ribonucleoside + Orthophosphate (R03346, EC 3.1.3.5). Catalysed by 5'/3'-nucleotidase: surE (MF410_09410).
- Deamino-NAD+ => Nicotinate D-ribonucleotide. Deamino-NAD+ + H2O <=> AMP + Nicotinate D-ribonucleotide (R03004, EC 3.6.1.22, 3.6.1.9). Catalysed by NAD+ diphosphatase: nudC (MF410_18610); nucleoside triphosphate diphosphatase: mazG (MF410_08650).
- NAD+ => Nicotinamide D-ribonucleotide. NAD+ + H2O <=> AMP + Nicotinamide D-ribonucleotide (R00103, EC 3.6.1.22, 3.6.1.9). Catalysed by NAD+ diphosphatase: nudC; nucleoside triphosphate diphosphatase: mazG.
- Nicotinamide D-ribonucleotide => Nicotinamide-beta-riboside. Nicotinamide D-ribonucleotide + H2O <=> Nicotinamide-beta-riboside + Orthophosphate (R02323, EC 3.1.3.5). Catalysed by 5'/3'-nucleotidase: surE.

The pathway described above: Nicotinate and nicotinamide metabolism - Rhizobium sp. C104
KEGG pathway rhic00760
Class: Metabolism > Metabolism of cofactors and vitamins
